Reactions with no subsystem in Dyadobacter fermentans DSM 18053 (part 1 of 2)
Subsystem of KBase model GCF_000023125.1, a genome-scale metabolic model of Dyadobacter fermentans DSM 18053. It holds 209 reactions and 203 genes.

1. FACOAL160(ISO) (rxn05250_c0), EC 6.2.1.3
   ATP + CoA + fa6 => PPi + AMP + fa6coa  (cytosol)
   Genes: DFER_RS16845 and DFER_RS16075

2. isohexadecanoyl-1-acylglycerol-3-phosphate O-acyltransferase (rxn10219_c0), EC 2.3.1.51
   fa6coa + 1-isohexadecanoyl-sn-glycerol 3-phosphate => CoA + H+ + 1,2-diisohexadecanoyl-sn-glycerol 3-phosphate  (cytosol)
   Genes: DFER_RS28395

3. isohexadecanoyl-phosphatidate cytidylyltransferase (rxn10225_c0), EC 2.7.7.41
   CTP + 1,2-diisohexadecanoyl-sn-glycerol 3-phosphate <=> PPi + H+ + CDP-1,2-diisohexadecanoylglycerol  (cytosol)
   Genes: DFER_RS14790

4. isohexadecanoyl-CDPdiacylglycerol-serine O-phosphatidyltransferase (rxn10231_c0), EC 2.7.8.8
   L-Serine + CDP-1,2-diisohexadecanoylglycerol => CMP + 2 H+ + Diisohexadecanoylphosphatidylserine  (cytosol)
   Genes: DFER_RS25235

5. isohexadecanoyl-phosphatidylserine decarboxylase (rxn10237_c0), EC 4.1.1.65
   2 H+ + Diisohexadecanoylphosphatidylserine <=> CO2 + Diisohexadecanoylphosphatidylethanolamine  (cytosol)
   Genes: DFER_RS17640

6. isohexadecanoyl-Diacylglycerol kinase (rxn10258_c0), EC 2.7.1.107
   ATP + 1,2-Diisohexadecanoyl-sn-glycerol <=> ADP + 1,2-diisohexadecanoyl-sn-glycerol 3-phosphate  (cytosol)
   Genes: DFER_RS24355

7. isohexadecanoyl-glycerol-3-phosphate O-acyltransferase (rxn10210_c0), EC 2.3.1.15
   Glycerol-3-phosphate + fa6coa => CoA + 1-isohexadecanoyl-sn-glycerol 3-phosphate  (cytosol)
   Genes: DFER_RS18560 and DFER_RS20660

8. 14-methyl-pentadecanoyl-ACP:[acyl-carrier-protein] transferase (rxn05456_c0), EC 2.3.1.0
   CoA + 2 H+ + 14-methyl-pentadecanoyl-ACP <=> fa6coa + ACP  (cytosol)
   Genes: DFER_RS19730

9. [Acyl-carrier-protein] acetyltransferase (rxn05457_c0)
   CoA + Myristoyl-ACP <=> Myristoyl-CoA + ACP  (cytosol)
   Genes: DFER_RS19730

10. myristoyl-glycerol-3-phosphate O-acyltransferase (rxn10203_c0), EC 2.3.1.15
   Glycerol-3-phosphate + Myristoyl-CoA => CoA + 1-tetradecanoyl-sn-glycerol 3-phosphate  (cytosol)
   Genes: DFER_RS18560 and DFER_RS20660

11. myristoyl-1-acylglycerol-3-phosphate O-acyltransferase (rxn10212_c0), EC 2.3.1.51
   H+ + Myristoyl-CoA + 1-tetradecanoyl-sn-glycerol 3-phosphate => CoA + 1,2-ditetradecanoyl-sn-glycerol 3-phosphate  (cytosol)
   Genes: DFER_RS28395

12. stearyl-ACP:[acyl-carrier-protein] transferase (rxn05459_c0), EC 2.3.1.3
   CoA + H+ + Octodecanoyl-ACP <=> strcoa + ACP  (cytosol)
   Genes: DFER_RS19730

13. stearoyl-1-acylglycerol-3-phosphate O-acyltransferase (rxn10213_c0), EC 2.3.1.51
   H+ + strcoa + 1-octadecanoyl-sn-glycerol 3-phosphate => CoA + 1,2-dioctadecanoyl-sn-glycerol 3-phosphate  (cytosol)
   Genes: DFER_RS28395

14. 13-methyl-tetra-decanoyl-ACP:[acyl-carrier-protein] transferase (rxn05453_c0), EC 2.3.1.0
   CoA + 2 H+ + 13-methyl-tetra-decanoyl-ACP <=> fa3coa + ACP  (cytosol)
   Genes: DFER_RS19730

15. isopentadecanoyl-glycerol-3-phosphate O-acyltransferase (rxn10208_c0), EC 2.3.1.15
   Glycerol-3-phosphate + fa3coa => CoA + 1-isopentadecanoyl-sn-glycerol 3-phosphate  (cytosol)
   Genes: DFER_RS18560 and DFER_RS20660

16. isopentadecanoyl-1-acylglycerol-3-phosphate O-acyltransferase (rxn10217_c0), EC 2.3.1.51
   fa3coa + 1-isopentadecanoyl-sn-glycerol 3-phosphate => CoA + H+ + 1,2-diisopentadecanoyl-sn-glycerol 3-phosphate  (cytosol)
   Genes: DFER_RS28395

17. isopentadecanoyl-Diacylglycerol kinase (rxn10256_c0), EC 2.7.1.107
   ATP + 1,2-Diisopentadecanoyl-sn-glycerol <=> ADP + 1,2-diisopentadecanoyl-sn-glycerol 3-phosphate  (cytosol)
   Genes: DFER_RS24355

18. isopentadecanoyl-phosphatidate cytidylyltransferase (rxn10223_c0), EC 2.7.7.41
   CTP + 1,2-diisopentadecanoyl-sn-glycerol 3-phosphate <=> PPi + H+ + CDP-1,2-diisopentadecanoylglycerol  (cytosol)
   Genes: DFER_RS14790

19. isopentadecanoyl-CDPdiacylglycerol-serine O-phosphatidyltransferase (rxn10229_c0), EC 2.7.8.8
   L-Serine + CDP-1,2-diisopentadecanoylglycerol => CMP + 2 H+ + Diisopentadecanoylphosphatidylserine  (cytosol)
   Genes: DFER_RS25235

20. isopentadecanoyl-phosphatidylserine decarboxylase (rxn10235_c0), EC 4.1.1.65
   2 H+ + Diisopentadecanoylphosphatidylserine <=> CO2 + Diisopentadecanoylphosphatidylethanolamine  (cytosol)
   Genes: DFER_RS17640

21. 2-methylbutanoyl-CoA:[acyl-carrier-protein] transferase (rxn05358_c0), EC 2.3.1.0
   2-Methylbutyryl-CoA + ACP <=> CoA + H+ + 2-methylbutyryl-ACP  (cytosol)
   Genes: DFER_RS19730

22. 4-methyl-3-oxo-hexanoyl-ACP:malonyl-[acyl-carrier-protein] C-acyltransferase (decarboxylating) (rxn05359_c0), EC 2.3.1.0
   Malonyl-acyl-carrierprotein- + 2-methylbutyryl-ACP => CO2 + ACP + 4-methyl-3-oxo-hexanoyl-ACP  (cytosol)
   Genes: DFER_RS09805 and DFER_RS28955 and DFER_RS09790 and DFER_RS03000 and DFER_RS19475 and DFER_RS25230 and DFER_RS14100 and DFER_RS19635 and DFER_RS20655

23. 2-methylpropionyl-CoA:[acyl-carrier-protein] transferase (rxn05408_c0), EC 2.3.1.0
   Isobutyryl-CoA + ACP <=> CoA + H+ + isobutyryl-ACP  (cytosol)
   Genes: DFER_RS19730

24. 2-methylpropionyl-ACP:malonyl-[acyl-carrier-protein] C-acyltransferase (decarboxylating) (rxn05409_c0), EC 2.3.1.0
   Malonyl-acyl-carrierprotein- + isobutyryl-ACP => CO2 + ACP + 4-methyl-3-oxo-pentanoyl-ACP  (cytosol)
   Genes: DFER_RS09805 and DFER_RS28955 and DFER_RS09790 and DFER_RS03000 and DFER_RS19475 and DFER_RS25230 and DFER_RS14100 and DFER_RS19635 and DFER_RS20655

25. 14-methyl-hexa-decanoyl-ACP:[acyl-carrier-protein] transferase (rxn05452_c0), EC 2.3.1.0
   CoA + 2 H+ + 14-methyl-hexa-decanoyl-ACP <=> fa12coa + ACP  (cytosol)
   Genes: DFER_RS19730

26. anteisoheptadecanoyl-1-acylglycerol-3-phosphate O-acyltransferase (rxn10215_c0), EC 2.3.1.51
   fa12coa + 1-anteisoheptadecanoyl-sn-glycerol 3-phosphate => CoA + H+ + 1,2-dianteisoheptadecanoyl-sn-glycerol 3-phosphate  (cytosol)
   Genes: DFER_RS28395

27. anteisoheptadecanoyl-Diacylglycerol kinase (rxn10254_c0), EC 2.7.1.107
   ATP + 1,2-Dianteisoheptadecanoyl-sn-glycerol <=> ADP + 1,2-dianteisoheptadecanoyl-sn-glycerol 3-phosphate  (cytosol)
   Genes: DFER_RS24355

28. anteisoheptadecanoyl-phosphatidate cytidylyltransferase (rxn10221_c0), EC 2.7.7.41
   CTP + 1,2-dianteisoheptadecanoyl-sn-glycerol 3-phosphate <=> PPi + H+ + CDP-1,2-dianteisoheptadecanoylglycerol  (cytosol)
   Genes: DFER_RS14790

29. anteisoheptadecanoyl-CDPdiacylglycerol-serine O-phosphatidyltransferase (rxn10227_c0), EC 2.7.8.8
   L-Serine + CDP-1,2-dianteisoheptadecanoylglycerol => CMP + 2 H+ + Dianteisoheptadecanoylphosphatidylserine  (cytosol)
   Genes: DFER_RS25235

30. anteisoheptadecanoyl-phosphatidylserine decarboxylase (rxn10233_c0), EC 4.1.1.65
   2 H+ + Dianteisoheptadecanoylphosphatidylserine <=> CO2 + Dianteisoheptadecanoylphosphatidylethanolamine  (cytosol)
   Genes: DFER_RS17640

31. GramNegativeBiomass auto biomass (bio1_biomass)
   35.5403 H2O + 40.1102 ATP + 0.00309647 NAD + 0.00309647 NADP + 0.00309647 CoA + 0.00309647 FAD + 0.00309647 Pyridoxal phosphate + 0.00309647 S-Adenosyl-L-methionine + 0.219088 L-Glutamate + 0.00309647 Heme + 0.00309647 Mn2+ + 0.50987 Glycine + 0.00309647 Zn2+ + 0.427934 L-Alanine + 0.135407 GTP + 0.285438 L-Lysine + 0.200831 L-Aspartate + 0.00309647 GSH + 0.00309647 Sulfate + 0.246697 L-Arginine + 0.0841036 CTP + 0.219088 L-Glutamine + 0.179456 L-Serine + 0.00309647 TPP + 0.00309647 Cu2+ + 0.127801 L-Methionine + 0.0908319 UTP + 0.00309647 Ca2+ + 0.0472019 L-Tryptophan + 0.154519 L-Phenylalanine + 0.120677 L-Tyrosine + 0.0761465 L-Cysteine + 0.00309647 Tetrahydrofolate + 0.00309647 Cl- + 0.375389 L-Leucine + 0.0155398 dATP + 0.00309647 Putrescine + 0.0792636 L-Histidine + 0.184355 L-Proline + 0.200831 L-Asparagine + 0.00309647 Co2+ + 0.352233 L-Valine + 0.211073 L-Threonine + 0.00309647 Calomide + 0.00309647 10-Formyltetrahydrofolate + 0.00309647 K+ + 0.00309647 Riboflavin + 0.016501 dGTP + 0.00309647 Mg + 0.00309647 Spermidine + 0.241799 L-Isoleucine + 0.00309647 5-Methyltetrahydrofolate + 0.016501 dCTP + 0.0155398 TTP + 0.00309647 Siroheme + 0.0250106 Bactoprenyl diphosphate + 0.00309647 Fe2+ + 0.00309647 fe3 + 0.00309647 ACP + 0.00309647 2-Demethylmenaquinone 8 + 0.0250106 core oligosaccharide lipid A + 0.00309647 Menaquinone 8 + 0.010648 phosphatidylethanolamine dioctadecanoyl + 0.010648 Phosphatidylglycerol dioctadecanoyl + 0.00309647 Ubiquinone-8 + 0.0250106 Peptidoglycan polymer (n subunits) + 0.010648 Diisoheptadecanoylphosphatidylethanolamine + 0.010648 Dianteisoheptadecanoylphosphatidylethanolamine + 0.010648 Diisoheptadecanoylphosphatidylglycerol + 0.010648 Dianteisoheptadecanoylphosphatidylglycerol + 0.010648 Stearoylcardiolipin (B. subtilis) + 0.010648 Isoheptadecanoylcardiolipin (B. subtilis) + 0.010648 Anteisoheptadecanoylcardiolipin (B. subtilis) + Protein biosynthesis + DNA replication + RNA transcription => 40 ADP + 39.9969 Phosphate + 0.4846 PPi + 40 H+ + 0.00309647 Dimethylbenzimidazole + 0.00309647 Cobinamide + Biomass + 0.00309647 apo-ACP + 0.0250106 Peptidoglycan polymer (n-1 subunits)  (cytosol)

32. Peptidoglycan subunit synthesis (rxn10199_c0)
   Undecaprenyl-diphospho-N-acetylmuramoyl--N-acetylglucosamine-L-ala-D-glu-meso-2-6-diaminopimeloyl-D-ala-D-ala + Peptidoglycan polymer (n-1 subunits) <=> Bactoprenyl diphosphate + Peptidoglycan polymer (n subunits)  (cytosol)
   Genes: DFER_RS06440 and DFER_RS23735 and DFER_RS25050

33. anteisoheptadecanoyl-CDPdiacylglycerol:sn-glycerol-3-phosphate 3-phosphatidyltransferase (rxn10260_c0), EC 2.7.8.5
   Glycerol-3-phosphate + CDP-1,2-dianteisoheptadecanoylglycerol => CMP + Dianteisoheptadecanoylphosphatidylglycerophosphate  (cytosol)

34. anteisoheptadecanoyl-Phosphatidylglycerophosphate phosphohydrolase (rxn10266_c0), EC 3.1.3.27
   H2O + Dianteisoheptadecanoylphosphatidylglycerophosphate => Phosphate + H+ + Dianteisoheptadecanoylphosphatidylglycerol  (cytosol)

35. anteisoheptadecanoyl-cardiolipin synthase (rxn10338_c0)
   2 Dianteisoheptadecanoylphosphatidylglycerol => Glycerol + Anteisoheptadecanoylcardiolipin (B. subtilis)  (cytosol)

36. anteisoheptadecanoyl-glycerol-3-phosphate O-acyltransferase (rxn10206_c0), EC 2.3.1.15
   Glycerol-3-phosphate + fa12coa => CoA + 1-anteisoheptadecanoyl-sn-glycerol 3-phosphate  (cytosol)
   Genes: DFER_RS18560 and DFER_RS20660

37. 12-methyl-tetra-decanoyl-ACP:[acyl-carrier-protein] transferase (rxn05451_c0), EC 2.3.1.0
   CoA + 2 H+ + 12-methyl-tetra-decanoyl-ACP <=> fa4coa + ACP  (cytosol)
   Genes: DFER_RS19730

38. anteisopentadecanoyl-glycerol-3-phosphate O-acyltransferase (rxn10209_c0), EC 2.3.1.15
   Glycerol-3-phosphate + fa4coa => CoA + 1-anteisopentadecanoyl-sn-glycerol 3-phosphate  (cytosol)
   Genes: DFER_RS18560 and DFER_RS20660

39. anteisopentadecanoyl-1-acylglycerol-3-phosphate O-acyltransferase (rxn10218_c0), EC 2.3.1.51
   fa4coa + 1-anteisopentadecanoyl-sn-glycerol 3-phosphate => CoA + H+ + 1,2-dianteisopentadecanoyl-sn-glycerol 3-phosphate  (cytosol)
   Genes: DFER_RS28395

40. anteisopentadecanoyl-phosphatidate cytidylyltransferase (rxn10224_c0), EC 2.7.7.41
   CTP + 1,2-dianteisopentadecanoyl-sn-glycerol 3-phosphate <=> PPi + H+ + CDP-1,2-dianteisopentadecanoylglycerol  (cytosol)
   Genes: DFER_RS14790

41. anteisopentadecanoyl-CDPdiacylglycerol-serine O-phosphatidyltransferase (rxn10230_c0), EC 2.7.8.8
   L-Serine + CDP-1,2-dianteisopentadecanoylglycerol => CMP + 2 H+ + Dianteisopentadecanoylphosphatidylserine  (cytosol)
   Genes: DFER_RS25235

42. anteisopentadecanoyl-phosphatidylserine decarboxylase (rxn10236_c0), EC 4.1.1.65
   2 H+ + Dianteisopentadecanoylphosphatidylserine <=> CO2 + Dianteisopentadecanoylphosphatidylethanolamine  (cytosol)
   Genes: DFER_RS17640

43. anteisopentadecanoyl-Diacylglycerol kinase (rxn10257_c0), EC 2.7.1.107
   ATP + 1,2-Dianteisopentadecanoyl-sn-glycerol <=> ADP + 1,2-dianteisopentadecanoyl-sn-glycerol 3-phosphate  (cytosol)
   Genes: DFER_RS24355

44. 12-methyl-tridecanoyl-ACP:[acyl-carrier-protein] transferase (rxn05455_c0), EC 2.3.1.0
   CoA + 2 H+ + 12-methyl-tridecanoyl-ACP <=> fa1coa + ACP  (cytosol)
   Genes: DFER_RS19730

45. isotetradecanoyl-1-acylglycerol-3-phosphate O-acyltransferase (rxn10216_c0), EC 2.3.1.51
   fa1coa + 1-isotetradecanoyl-sn-glycerol 3-phosphate => CoA + H+ + 1,2-diisotetradecanoyl-sn-glycerol 3-phosphate  (cytosol)
   Genes: DFER_RS28395

46. isotetradecanoyl-phosphatidate cytidylyltransferase (rxn10222_c0), EC 2.7.7.41
   CTP + 1,2-diisotetradecanoyl-sn-glycerol 3-phosphate <=> PPi + H+ + CDP-1,2-diisotetradecanoylglycerol  (cytosol)
   Genes: DFER_RS14790

47. isotetradecanoyl-CDPdiacylglycerol-serine O-phosphatidyltransferase (rxn10228_c0), EC 2.7.8.8
   L-Serine + CDP-1,2-diisotetradecanoylglycerol => CMP + 2 H+ + Diisotetradecanoylphosphatidylserine  (cytosol)
   Genes: DFER_RS25235

48. isotetradecanoyl-phosphatidylserine decarboxylase (rxn10234_c0), EC 4.1.1.65
   2 H+ + Diisotetradecanoylphosphatidylserine <=> CO2 + Diisotetradecanoylphosphatidylethanolamine  (cytosol)
   Genes: DFER_RS17640

49. isotetradecanoyl-Diacylglycerol kinase (rxn10255_c0), EC 2.7.1.107
   ATP + 1,2-Diisotetradecanoyl-sn-glycerol <=> ADP + 1,2-diisotetradecanoyl-sn-glycerol 3-phosphate  (cytosol)
   Genes: DFER_RS24355

50. isotetradecanoyl-glycerol-3-phosphate O-acyltransferase (rxn10207_c0), EC 2.3.1.15
   Glycerol-3-phosphate + fa1coa => CoA + 1-isotetradecanoyl-sn-glycerol 3-phosphate  (cytosol)
   Genes: DFER_RS18560 and DFER_RS20660

51. 15-methyl-hexa-decanoyl-ACP:[acyl-carrier-protein] transferase (rxn05454_c0), EC 2.3.1.0
   CoA + 2 H+ + 15-methyl-hexa-decanoyl-ACP <=> fa11coa + ACP  (cytosol)
   Genes: DFER_RS19730

52. isoheptadecanoyl-glycerol-3-phosphate O-acyltransferase (rxn10205_c0), EC 2.3.1.15
   Glycerol-3-phosphate + fa11coa => CoA + 1-isoheptadecanoyl-sn-glycerol 3-phosphate  (cytosol)
   Genes: DFER_RS18560 and DFER_RS20660

53. isoheptadecanoyl-1-acylglycerol-3-phosphate O-acyltransferase (rxn10214_c0), EC 2.3.1.51
   fa11coa + 1-isoheptadecanoyl-sn-glycerol 3-phosphate => CoA + H+ + 1,2-diisoheptadecanoyl-sn-glycerol 3-phosphate  (cytosol)
   Genes: DFER_RS28395

54. isoheptadecanoyl-Diacylglycerol kinase (rxn10253_c0), EC 2.7.1.107
   ATP + 1,2-Diisoheptadecanoyl-sn-glycerol <=> ADP + 1,2-diisoheptadecanoyl-sn-glycerol 3-phosphate  (cytosol)
   Genes: DFER_RS24355

55. isoheptadecanoyl-phosphatidate cytidylyltransferase (rxn10220_c0), EC 2.7.7.41
   CTP + 1,2-diisoheptadecanoyl-sn-glycerol 3-phosphate <=> PPi + H+ + CDP-1,2-diisoheptadecanoylglycerol  (cytosol)
   Genes: DFER_RS14790

56. isoheptadecanoyl-CDPdiacylglycerol-serine O-phosphatidyltransferase (rxn10226_c0), EC 2.7.8.8
   L-Serine + CDP-1,2-diisoheptadecanoylglycerol => CMP + 2 H+ + Diisoheptadecanoylphosphatidylserine  (cytosol)
   Genes: DFER_RS25235

57. isoheptadecanoyl-phosphatidylserine decarboxylase (rxn10232_c0), EC 4.1.1.65
   2 H+ + Diisoheptadecanoylphosphatidylserine <=> CO2 + Diisoheptadecanoylphosphatidylethanolamine  (cytosol)
   Genes: DFER_RS17640

58. isoheptadecanoyl-CDPdiacylglycerol:sn-glycerol-3-phosphate 3-phosphatidyltransferase (rxn10259_c0), EC 2.7.8.5
   Glycerol-3-phosphate + CDP-1,2-diisoheptadecanoylglycerol => CMP + Diisoheptadecanoylphosphatidylglycerophosphate  (cytosol)

59. isoheptadecanoyl-Phosphatidylglycerophosphate phosphohydrolase (rxn10265_c0), EC 3.1.3.27
   H2O + Diisoheptadecanoylphosphatidylglycerophosphate => Phosphate + H+ + Diisoheptadecanoylphosphatidylglycerol  (cytosol)

60. isoheptadecanoyl-cardiolipin synthase (rxn10337_c0)
   2 Diisoheptadecanoylphosphatidylglycerol => Glycerol + Isoheptadecanoylcardiolipin (B. subtilis)  (cytosol)

61. 3-methylbutanoyl-CoA:[acyl-carrier-protein] transferase (rxn05383_c0), EC 2.3.1.0
   Isovaleryl-CoA + ACP <=> CoA + H+ + isovaleryl-ACP  (cytosol)
   Genes: DFER_RS19730

62. 3-methylbutanoyl-ACP:malonyl-[acyl-carrier-protein] C-acyltransferase (decarboxylating) (rxn05384_c0), EC 2.3.1.0
   Malonyl-acyl-carrierprotein- + isovaleryl-ACP => CO2 + ACP + 5-methyl-3-oxo-hexanoyl-ACP  (cytosol)
   Genes: DFER_RS09805 and DFER_RS28955 and DFER_RS09790 and DFER_RS03000 and DFER_RS19475 and DFER_RS25230 and DFER_RS14100 and DFER_RS19635 and DFER_RS20655

63. 5-methyl-3-oxo-hexanoyl-ACP:NADP+ oxidoreductase (rxn05385_c0), EC 1.1.1.0
   NADPH + H+ + 5-methyl-3-oxo-hexanoyl-ACP <=> NADP + 5-methyl-3-hydroxy-hexanoyl-ACP  (cytosol)
   Genes: DFER_RS15210 and DFER_RS09800 and DFER_RS09355 and DFER_RS09860 and DFER_RS03725 and DFER_RS09785 and DFER_RS14110 and DFER_RS12780 and DFER_RS09040 and DFER_RS09835

64. 5-methyl-3-hydroxy-hexanoyl-ACP hydro-lyase (rxn05386_c0), EC 4.2.1.0
   5-methyl-3-hydroxy-hexanoyl-ACP => H2O + 5-methyl-trans-hex-2-enoyl-ACP  (cytosol)

65. 5-methyl-trans-hex-2-enoyl-ACP:NAD+ oxidoreductase (A-specific) (rxn05439_c0), EC 1.3.1.0
   NADH + H+ + 5-methyl-trans-hex-2-enoyl-ACP => NAD + 5-methyl-hexanoyl-ACP  (cytosol)
   Genes: DFER_RS18095

66. 5-methyl-hexanoyl-ACP:malonyl-[acyl-carrier-protein] C-acyltransferase (decarboxylating) (rxn05388_c0), EC 2.3.1.0
   Malonyl-acyl-carrierprotein- + 5-methyl-hexanoyl-ACP => CO2 + ACP + 7-methyl-3-oxo-octanoyl-ACP  (cytosol)
   Genes: DFER_RS09805 and DFER_RS28955 and DFER_RS09790 and DFER_RS03000 and DFER_RS19475 and DFER_RS25230 and DFER_RS14100 and DFER_RS19635 and DFER_RS20655

67. 7-methyl-3-oxo-octanoyl-ACP:NADP+ oxidoreductase (rxn05389_c0), EC 1.1.1.0
   NADPH + H+ + 7-methyl-3-oxo-octanoyl-ACP <=> NADP + 7-methyl-3-hydroxy-octanoyl-ACP  (cytosol)
   Genes: DFER_RS15210 and DFER_RS09800 and DFER_RS09355 and DFER_RS09860 and DFER_RS03725 and DFER_RS09785 and DFER_RS14110 and DFER_RS12780 and DFER_RS09040 and DFER_RS09835

68. 7-methyl-3-hydroxy-octanoyl-ACP hydro-lyase (rxn05390_c0), EC 4.2.1.0
   7-methyl-3-hydroxy-octanoyl-ACP => H2O + 7-methyl-trans-oct-2-enoyl-ACP  (cytosol)

69. 7-methyl-trans-oct-2-enoyl-ACP:NAD+ oxidoreductase (A-specific) (rxn05440_c0), EC 1.3.1.0
   NADH + H+ + 7-methyl-trans-oct-2-enoyl-ACP => NAD + 7-methyl-octanoyl-ACP  (cytosol)
   Genes: DFER_RS18095

70. 7-methyl-octanoyl-ACP:malonyl-[acyl-carrier-protein] C-acyltransferase (decarboxylating) (rxn05392_c0), EC 2.3.1.0
   Malonyl-acyl-carrierprotein- + 7-methyl-octanoyl-ACP => CO2 + ACP + 9-methyl-3-oxo-decanoyl-ACP  (cytosol)
   Genes: DFER_RS09805 and DFER_RS28955 and DFER_RS09790 and DFER_RS03000 and DFER_RS19475 and DFER_RS25230 and DFER_RS14100 and DFER_RS19635 and DFER_RS20655

71. 9-methyl-3-oxo-decanoyl-ACP:NADP+ oxidoreductase (rxn05393_c0), EC 1.1.1.0
   NADPH + H+ + 9-methyl-3-oxo-decanoyl-ACP <=> NADP + 9-methyl-3-hydroxy-decanoyl-ACP  (cytosol)
   Genes: DFER_RS15210 and DFER_RS09800 and DFER_RS09355 and DFER_RS09860 and DFER_RS09040 and DFER_RS09785 and DFER_RS03725 and DFER_RS14110 and DFER_RS12780 and DFER_RS09835

72. 9-methyl-3-hydroxy-decanoyl-ACP hydro-lyase (rxn05394_c0), EC 4.2.1.0
   9-methyl-3-hydroxy-decanoyl-ACP => H2O + 9-methyl-trans-dec-2-enoyl-ACP  (cytosol)

73. 9-methyl-trans-dec-2-enoyl-ACP:NAD+ oxidoreductase (A-specific) (rxn05441_c0), EC 1.3.1.0
   NADH + H+ + 9-methyl-trans-dec-2-enoyl-ACP => NAD + 9-methyl-decanoyl-ACP  (cytosol)
   Genes: DFER_RS18095

74. 9-methyl-decanoyl-ACP:malonyl-[acyl-carrier-protein] C-acyltransferase (decarboxylating) (rxn05396_c0), EC 2.3.1.0
   Malonyl-acyl-carrierprotein- + 9-methyl-decanoyl-ACP => CO2 + ACP + 11-methyl-3-oxo-dodecanoyl-ACP  (cytosol)
   Genes: DFER_RS09805 and DFER_RS28955 and DFER_RS09790 and DFER_RS03000 and DFER_RS19475 and DFER_RS25230 and DFER_RS14100 and DFER_RS19635 and DFER_RS20655

75. 11-methyl-3-oxo-dodecanoyl-ACP:NADP+ oxidoreductase (rxn05397_c0), EC 1.1.1.0
   NADPH + H+ + 11-methyl-3-oxo-dodecanoyl-ACP <=> NADP + 11-methyl-3-hydroxy-dodecanoyl-ACP  (cytosol)
   Genes: DFER_RS15210 and DFER_RS09800 and DFER_RS09355 and DFER_RS09860 and DFER_RS09040 and DFER_RS09785 and DFER_RS03725 and DFER_RS14110 and DFER_RS12780 and DFER_RS09835

76. 11-methyl-3-hydroxy-dodecanoyl-ACP hydro-lyase (rxn05398_c0), EC 4.2.1.0
   11-methyl-3-hydroxy-dodecanoyl-ACP => H2O + 11-methyl-trans-dodec-2-enoyl-ACP  (cytosol)

77. 11-methyl-trans-dodec-2-enoyl-ACP:NAD+ oxidoreductase (A-specific) (rxn05442_c0), EC 1.3.1.0
   NADH + H+ + 11-methyl-trans-dodec-2-enoyl-ACP => NAD + 11-methyl-dodecanoyl-ACP  (cytosol)
   Genes: DFER_RS18095

78. 11-methyl-dodecanoyl-ACP:malonyl-[acyl-carrier-protein] C-acyltransferase (decarboxylating) (rxn05400_c0), EC 2.3.1.0
   Malonyl-acyl-carrierprotein- + 11-methyl-dodecanoyl-ACP => CO2 + ACP + 13-methyl-3-oxo-tetra-decanoyl-ACP  (cytosol)
   Genes: DFER_RS09805 and DFER_RS28955 and DFER_RS09790 and DFER_RS03000 and DFER_RS19475 and DFER_RS25230 and DFER_RS14100 and DFER_RS19635 and DFER_RS20655

79. 13-methyl-3-oxo-tetra-decanoyl-ACP:NADP+ oxidoreductase (rxn05401_c0), EC 1.1.1.0
   NADPH + H+ + 13-methyl-3-oxo-tetra-decanoyl-ACP <=> NADP + 13-methyl-3-hydroxy-tetra-decanoyl-ACP  (cytosol)
   Genes: DFER_RS15210 and DFER_RS09800 and DFER_RS09355 and DFER_RS09860 and DFER_RS09040 and DFER_RS09785 and DFER_RS03725 and DFER_RS14110 and DFER_RS12780 and DFER_RS09835

80. 13-methyl-3-hydroxy-tetra-decanoyl-ACP hydro-lyase (rxn05402_c0), EC 4.2.1.0
   13-methyl-3-hydroxy-tetra-decanoyl-ACP => H2O + 13-methyl-trans-tetra-dec-2-enoyl-ACP  (cytosol)

81. 13-methyl-trans-tetra-dec-2-enoyl-ACP:NAD+ oxidoreductase (A-specific) (rxn05443_c0), EC 1.3.1.0
   NADH + H+ + 13-methyl-trans-tetra-dec-2-enoyl-ACP => NAD + 13-methyl-tetra-decanoyl-ACP  (cytosol)
   Genes: DFER_RS18095

82. 13-methyl-tetra-decanoyl-ACP:malonyl-[acyl-carrier-protein] C-acyltransferase (decarboxylating) (rxn05404_c0), EC 2.3.1.0
   Malonyl-acyl-carrierprotein- + 13-methyl-tetra-decanoyl-ACP => CO2 + ACP + 15-methyl-3-oxo-hexa-decanoyl-ACP  (cytosol)
   Genes: DFER_RS09805 and DFER_RS28955 and DFER_RS09790 and DFER_RS03000 and DFER_RS19475 and DFER_RS25230 and DFER_RS14100 and DFER_RS19635 and DFER_RS20655

83. 15-methyl-3-oxo-hexa-decanoyl-ACP:NADP+ oxidoreductase (rxn05405_c0), EC 1.1.1.0
   NADPH + H+ + 15-methyl-3-oxo-hexa-decanoyl-ACP <=> NADP + 15-methyl-3-hydroxy-hexa-decanoyl-ACP  (cytosol)
   Genes: DFER_RS15210 and DFER_RS09800 and DFER_RS09355 and DFER_RS09860 and DFER_RS09040 and DFER_RS09785 and DFER_RS03725 and DFER_RS14110 and DFER_RS12780 and DFER_RS09835

84. 15-methyl-3-hydroxy-hexa-decanoyl-ACP hydro-lyase (rxn05406_c0), EC 4.2.1.0
   15-methyl-3-hydroxy-hexa-decanoyl-ACP => H2O + 15-methyl-trans-hexa-dec-2-enoyl-ACP  (cytosol)

85. 15-methyl-trans-hexa-dec-2-enoyl-ACP:NAD+ oxidoreductase (A-specific) (rxn05444_c0), EC 1.3.1.0
   NADH + H+ + 15-methyl-trans-hexa-dec-2-enoyl-ACP => NAD + 15-methyl-hexa-decanoyl-ACP  (cytosol)
   Genes: DFER_RS18095

86. 4-methyl-3-oxo-pentanoyl-ACP:NADP+ oxidoreductase (rxn05410_c0), EC 1.1.1.0
   NADPH + H+ + 4-methyl-3-oxo-pentanoyl-ACP <=> NADP + 4-methyl-3-hydroxy-pentanoyl-ACP  (cytosol)
   Genes: DFER_RS15210 and DFER_RS09800 and DFER_RS09355 and DFER_RS09860 and DFER_RS09040 and DFER_RS09785 and DFER_RS03725 and DFER_RS14110 and DFER_RS12780 and DFER_RS09835

87. 4-methyl-3-oxo-hexanoyl-ACP:NADP+ oxidoreductase (rxn05360_c0), EC 1.1.1.0
   NADPH + H+ + 4-methyl-3-oxo-hexanoyl-ACP <=> NADP + 4-methyl-3-hydroxy-hexanoyl-ACP  (cytosol)
   Genes: DFER_RS15210 and DFER_RS09800 and DFER_RS09355 and DFER_RS09860 and DFER_RS03725 and DFER_RS09785 and DFER_RS14110 and DFER_RS12780 and DFER_RS09040 and DFER_RS09835

88. 4-methyl-3-hydroxy-hexanoyl-ACP hydro-lyase (rxn05361_c0), EC 4.2.1.0
   4-methyl-3-hydroxy-hexanoyl-ACP => H2O + 4-methyl-trans-hex-2-enoyl-ACP  (cytosol)

89. 4-methyl-trans-hex-2-enoyl-ACP:NAD+ oxidoreductase (A-specific) (rxn05433_c0), EC 1.3.1.0
   NADH + H+ + 4-methyl-trans-hex-2-enoyl-ACP => NAD + 4-methyl-hexanoyl-ACP  (cytosol)
   Genes: DFER_RS18095

90. 4-methyl-hexanoyl-ACP:malonyl-[acyl-carrier-protein] C-acyltransferase (decarboxylating) (rxn05363_c0), EC 2.3.1.0
   Malonyl-acyl-carrierprotein- + 4-methyl-hexanoyl-ACP => CO2 + ACP + 6-methyl-3-oxo-octanoyl-ACP  (cytosol)
   Genes: DFER_RS09805 and DFER_RS28955 and DFER_RS09790 and DFER_RS03000 and DFER_RS19475 and DFER_RS25230 and DFER_RS14100 and DFER_RS19635 and DFER_RS20655

91. 6-methyl-3-oxo-octanoyl-ACP:NADP+ oxidoreductase (rxn05364_c0), EC 1.1.1.0
   NADPH + H+ + 6-methyl-3-oxo-octanoyl-ACP <=> NADP + 6-methyl-3-hydroxy-octanoyl-ACP  (cytosol)
   Genes: DFER_RS15210 and DFER_RS09800 and DFER_RS09355 and DFER_RS09860 and DFER_RS03725 and DFER_RS09785 and DFER_RS14110 and DFER_RS12780 and DFER_RS09040 and DFER_RS09835

92. 6-methyl-3-hydroxy-octanoyl-ACP hydro-lyase (rxn05365_c0), EC 4.2.1.0
   6-methyl-3-hydroxy-octanoyl-ACP => H2O + 6-methyl-trans-oct-2-enoyl-ACP  (cytosol)

93. 6-methyl-trans-oct-2-enoyl-ACP:NAD+ oxidoreductase (A-specific) (rxn05434_c0), EC 1.3.1.0
   NADH + H+ + 6-methyl-trans-oct-2-enoyl-ACP => NAD + 6-methyl-octanoyl-ACP  (cytosol)
   Genes: DFER_RS18095

94. 6-methyl-octanoyl-ACP:malonyl-[acyl-carrier-protein] C-acyltransferase (decarboxylating) (rxn05367_c0), EC 2.3.1.0
   Malonyl-acyl-carrierprotein- + 6-methyl-octanoyl-ACP => CO2 + ACP + 8-methyl-3-oxo-decanoyl-ACP  (cytosol)
   Genes: DFER_RS09805 and DFER_RS28955 and DFER_RS09790 and DFER_RS03000 and DFER_RS19475 and DFER_RS25230 and DFER_RS14100 and DFER_RS19635 and DFER_RS20655

95. 8-methyl-3-oxo-decanoyl-ACP:NADP+ oxidoreductase (rxn05368_c0), EC 1.1.1.0
   NADPH + H+ + 8-methyl-3-oxo-decanoyl-ACP <=> NADP + 8-methyl-3-hydroxy-decanoyl-ACP  (cytosol)
   Genes: DFER_RS15210 and DFER_RS09800 and DFER_RS09355 and DFER_RS09860 and DFER_RS03725 and DFER_RS09785 and DFER_RS14110 and DFER_RS12780 and DFER_RS09040 and DFER_RS09835

96. 8-methyl-3-hydroxy-decanoyl-ACP hydro-lyase (rxn05369_c0), EC 4.2.1.0
   8-methyl-3-hydroxy-decanoyl-ACP => H2O + 8-methyl-trans-dec-2-enoyl-ACP  (cytosol)

97. 8-methyl-trans-dec-2-enoyl-ACP:NAD+ oxidoreductase (A-specific) (rxn05435_c0), EC 1.3.1.0
   NADH + H+ + 8-methyl-trans-dec-2-enoyl-ACP => NAD + 8-methyl-decanoyl-ACP  (cytosol)
   Genes: DFER_RS18095

98. 8-methyl-decanoyl-ACP:malonyl-[acyl-carrier-protein] C-acyltransferase (decarboxylating) (rxn05371_c0), EC 2.3.1.0
   Malonyl-acyl-carrierprotein- + 8-methyl-decanoyl-ACP => CO2 + ACP + 10-methyl-3-oxo-dodecanoyl-ACP  (cytosol)
   Genes: DFER_RS09805 and DFER_RS28955 and DFER_RS09790 and DFER_RS03000 and DFER_RS19475 and DFER_RS25230 and DFER_RS14100 and DFER_RS19635 and DFER_RS20655

99. 10-methyl-3-oxo-dodecanoyl-ACP:NADP+ oxidoreductase (rxn05372_c0), EC 1.1.1.0
   NADPH + H+ + 10-methyl-3-oxo-dodecanoyl-ACP <=> NADP + 10-methyl-3-hydroxy-dodecanoyl-ACP  (cytosol)
   Genes: DFER_RS15210 and DFER_RS09800 and DFER_RS09355 and DFER_RS09860 and DFER_RS09040 and DFER_RS09785 and DFER_RS03725 and DFER_RS14110 and DFER_RS12780 and DFER_RS09835

100. 10-methyl-3-hydroxy-dodecanoyl-ACP hydro-lyase (rxn05373_c0), EC 4.2.1.0
   10-methyl-3-hydroxy-dodecanoyl-ACP => H2O + 10-methyl-trans-dodec-2-enoyl-ACP  (cytosol)

101. 10-methyl-trans-dodec-2-enoyl-ACP:NAD+ oxidoreductase (A-specific) (rxn05436_c0), EC 1.3.1.0
   NADH + H+ + 10-methyl-trans-dodec-2-enoyl-ACP => NAD + 10-methyl-dodecanoyl-ACP  (cytosol)
   Genes: DFER_RS18095

102. 10-methyl-dodecanoyl-ACP:malonyl-[acyl-carrier-protein] C-acyltransferase (decarboxylating) (rxn05375_c0), EC 2.3.1.0
   Malonyl-acyl-carrierprotein- + 10-methyl-dodecanoyl-ACP => CO2 + ACP + 12-methyl-3-oxo-tetra-decanoyl-ACP  (cytosol)
   Genes: DFER_RS09805 and DFER_RS28955 and DFER_RS09790 and DFER_RS03000 and DFER_RS19475 and DFER_RS25230 and DFER_RS14100 and DFER_RS19635 and DFER_RS20655